AGORA2 Escherichia coli KTE1: Arginine and proline metabolism
Organism: Escherichia coli KTE1
46 reactions and 68 genes.

reaction | equation | compartment | EC | gene rule | PMID
1-Pyrroline-4-hydroxy-2-carboxylate aminohydrolase (decyclizing) | 1-Pyrroline-4-hydroxy-2-carboxylate + Water + proton <=> 2,5-Dioxopentanoate + Ammonium | cytosol | 3.5.4.22 | WAS_RS05305 | -
5-deoxyadenosine nuclosidase | 5-Deoxyadenosine + Water => 5-deoxyribose + Adenine | cytosol | - | - | -
Trans-aconitate methyltransferase | trans-Aconitate + S-Adenosyl-L-methionine => E-3-carboxy-2-pentenedioate 6-methyl ester + S-Adenosyl-L-homocysteine | cytosol | 2.1.1.144 | WP_001286583.1 or WAS_RS23400 | -
S-Adenosyl-L-methionine:[myelin-basic-protein]-arginine N-omega methyltransferase | S-Adenosyl-L-methionine + [Myeline basic protein] L-arginine <=> S-Adenosyl-L-homocysteine + proton + [Myeline basic protein] N(omega)-methyl-L-arginine | cytosol | - | WP_000096036.1 | -
acetylornithine transaminase | N(2)-acetyl-L-ornithine + 2-Oxoglutarate <=> 2-acetamido-5-oxopentanoate + L-glutamate | cytosol | 2.6.1.11 | 1169315.3.5165_7.peg | -
glutamate 5-kinase | ATP + L-glutamate => ADP + L-Glutamate 5-phosphate | cytosol | 2.7.2.11 | 1169315.3.925.peg | -
Glutamate-5-semialdehyde dehydrogenase, reversible | L-Glutamate 5-phosphate + proton + Nicotinamide adenine dinucleotide phosphate - reduced <=> L-Glutamate 5-semialdehyde + Nicotinamide adenine dinucleotide phosphate + hydrogenphosphate | cytosol | 1.2.1.41 | 1169315.3.924.peg | -
ornithine transacetylase | N(2)-acetyl-L-ornithine + L-glutamate <=> N-acetyl-L-glutamate(2-) + Ornithine | cytosol | 2.3.1.35 | 1169315.3.5164_17.peg | -
acetylglutamate kinase | N-acetyl-L-glutamate(2-) + ATP => N-acetyl-L-gamma-glutamyl phosphate(3-) + ADP | cytosol | 2.7.2.8 | (WP_001309895.1 or WAS_RS10680) or (WP_001309895.1 or WAS_RS10680) | -
L-Arginine:glycine amidinotransferase | 4-Aminobutanoate + L-arginine <=> 4-Guanidinobutanoate + Ornithine | cytosol | - | WAS_RS07435 or WAS_RS18590 or WAS_RS10740 or WAS_RS02745 | -
4-Guanidinobutanoate amidinohydrolase | 4-Guanidinobutanoate + Water <=> 4-Aminobutanoate + Urea | cytosol | - | WAS_RS05650 or WP_001309292.1 | -
Adenosylmethionine Decarboxylase | S-Adenosyl-L-methionine + proton => S-Adenosylmethioninamine + Carbon dioxide | cytosol | 4.1.1.50 | WAS_RS06905 | -
allophanate hydrolase | Allophanate + Water + 3 proton => 2 Carbon dioxide + 2 Ammonium | cytosol | 3.5.1.54 | WAS_RS03620 and WAS_RS03615 | -
amidase | 4-Guanidinobutanamide + Water => 4-Guanidinobutanoate + Ammonium | cytosol | 3.5.1.4 | WAS_RS06305 | -
amidase | Water + 2-Phenylacetamide => Ammonium + phenylacetate | cytosol | 3.5.1.4 | WAS_RS06305 | -
amidase | Acetamide + Water => Acetate + Ammonium | cytosol | 3.5.1.4 | WAS_RS06305 | -
amidase | Acrylamide + Water => acrylate + Ammonium | cytosol | 3.5.1.4 | WAS_RS06305 | -
arginine decarboxylase | L-arginine + proton => agmatinium(2+) + Carbon dioxide | cytosol | 4.1.1.19 | WAS_RS09065 or WAS_RS16165 or (WP_000978649.1 or WP_001295380.1) | -
agmatinase | agmatinium(2+) + Water => Putrescine + Urea | cytosol | 3.5.3.11 | WP_000105566.1 or WAS_RS16175 | -
Spermidine:putrescine 4-aminobutyltransferase | Putrescine + Spermidine <=> trimethylenediaminium + Homospermidine | cytosol | - | WP_001309892.1 or WAS_RS10785 | -
Putrescine:putrescine 4-aminobutyltransferase (ammonia-forming) | 2 Putrescine <=> Homospermidine + Ammonium | cytosol | - | WP_001309892.1 or WAS_RS10785 | -
Putrescine Transaminase | 2-Oxoglutarate + Putrescine => 4-Aminobutanal + L-glutamate | cytosol | 2.6.1.29 | WP_001301395.1 or WAS_RS15185 | -
Arginine racemase | L-arginine <=> D-arginine | cytosol | - | WAS_RS11245 or WAS_RS19075 | -
Arginine succinyltransferase | L-arginine + Succinyl-CoA => Coenzyme A + proton + N2-Succinyl-L-arginine | cytosol | 2.3.1.109 | WP_000989429.1 or WAS_RS22190 | -
Succinylarginine dihydrolase | 2 Water + 2 proton + N2-Succinyl-L-arginine => Carbon dioxide + 2 Ammonium + N2-Succinyl-L-ornithine | cytosol | 2.6.1.69 | WP_000994992.1 or WAS_RS22200 | -
Succinylornithine transaminase | 2-Oxoglutarate + N2-Succinyl-L-ornithine => L-glutamate + N2-Succinyl-L-glutamate 5-semialdehyde | cytosol | 2.6.1.81 | WAS_RS22185 | -
Succinylglutamic semialdehyde dehydrogenase | Water + Nicotinamide adenine dinucleotide + N2-Succinyl-L-glutamate 5-semialdehyde => 2 proton + Nicotinamide adenine dinucleotide - reduced + N2-Succinyl-L-glutamate | cytosol | 1.2.1.71 | WAS_RS22195 | -
Succinylglutamate desuccinylase | Water + N2-Succinyl-L-glutamate => L-glutamate + Succinate | cytosol | 3.5.1.96 | (WAS_RS22205 or WP_000368473.1) or (WAS_RS22205 or WP_000368473.1) | -
Carbamate kinase | ATP + Carbon dioxide + Ammonium => ADP + Carbamoyl phosphate + 2 proton | cytosol | - | WP_000661629.1 or WP_000855391.1 or WAS_RS04770 or WAS_RS05730 | -
N-acetylornithine carbamoyltransferase | N(2)-acetyl-L-ornithine + Carbamoyl phosphate => N-Acetyl-L-citrulline + hydrogenphosphate | cytosol | 2.1.3.9 | WP_000087308.1 or WAS_RS18585 or WP_000098614.1 or WAS_RS16190 | -
Creatinine iminohydrolase | creatinine + Water + proton <=> N-Methylhydantoin + Ammonium | cytosol | - | WP_001176295.1 or WAS_RS24370 | -
L-Erythro-4-Hydroxyglutamate:2-Oxoglutarate Aminotransferase | 2-Oxoglutarate + erythro-4-hydroxy-L-glutamate(1-) => 4-hydroxy-2-oxoglutarate(2-) + L-glutamate | cytosol | 2.6.1.1 | WAS_RS02210 or WP_000462687.1 | -
2-dehydro-3-deoxy-phosphogluconate aldolase | 4-hydroxy-2-oxoglutarate(2-) <=> glyoxylate + Pyruvate | cytosol | 4.1.2.14 | (WAS_RS21675 and WAS_RS21675) or WAS_RS21675 | -
gamma-glutamyl-gamma aminobutyric acid dehydrogenase | gamma-glutamyl-gamma-butyraldehyde + Water + Nicotinamide adenine dinucleotide phosphate <=> gamma-glutamyl-gamma aminobutyric acid + 2 proton + Nicotinamide adenine dinucleotide phosphate - reduced | cytosol | 1.2.1.- | WAS_RS24250 or (WP_000799946.1 or WP_001289182.1 or WAS_RS13540) | -
Gamma-glutamyl-gamma aminobutyric acid dehydrogenase, NAD | gamma-glutamyl-gamma-butyraldehyde + Water + Nicotinamide adenine dinucleotide <=> gamma-glutamyl-gamma aminobutyric acid + 2 proton + Nicotinamide adenine dinucleotide - reduced | cytosol | 1.2.1.- | WAS_RS24250 or (WP_001289182.1 or WP_000799946.1 or WAS_RS13540) | -
methylthioadenosine nucleosidase | 5-Methylthioadenosine + Water => 5-Methylthio-D-ribose + Adenine | cytosol | 3.2.2.16 | WAS_RS06710 and WAS_RS06710 | -
5-methylthioribose kinase | 5-Methylthio-D-ribose + ATP => 5-Methylthio-5-deoxy-D-ribose 1-phosphate + ADP + proton | cytosol | 2.7.1.100 | WAS_RS08110 or WP_000132327.1 | -
5-Methylthioribose-1-Phosphate Isomerase | 5-Methylthio-5-deoxy-D-ribose 1-phosphate <=> 5-Methylthio-5-deoxy-D-ribulose 1-phosphate | cytosol | 5.3.1.23 | WP_001022014.1 or WAS_RS08105 | -
L-ProlineNADP+ 5-oxidoreductase | Nicotinamide adenine dinucleotide phosphate + L-proline <=> 1-Pyrroline-5-carboxylate + 2 proton + Nicotinamide adenine dinucleotide phosphate - reduced | cytosol | 1.5.1.2 | WAS_RS05445 or WP_001304841.1 | -
L-ProlineNAD+ 5-Oxidoreductase | Nicotinamide adenine dinucleotide + L-proline => 1-Pyrroline-5-carboxylate + 2 proton + Nicotinamide adenine dinucleotide - reduced | cytosol | 1.5.1.2, 1.5.99.8 | WAS_RS05445 or WP_001304841.1 | -
Proline Dehydrogenase | Flavin adenine dinucleotide oxidized + L-proline => 1-Pyrroline-5-carboxylate + Flavin adenine dinucleotide reduced + proton | cytosol | 1.5.-.-, 1.5.99.8 | WAS_RS01840 | -
Proline dehydrogenase (trans-4-Hydroxy-L-proline) | trans-4-hydroxy-L-proline + Flavin adenine dinucleotide oxidized <=> L-1-Pyrroline-3-hydroxy-5-carboxylate + Flavin adenine dinucleotide reduced + proton | cytosol | 1.5.99.8 | WAS_RS01840 | -
Glutathionylspermidine amidase | Glutathionylspermidine + Water => Reduced glutathione + Spermidine | cytosol | 3.5.1.78 | WAS_RS15580 | -
Glutathionylspermidine synthetase | ATP + Reduced glutathione + Spermidine => ADP + Glutathionylspermidine + proton + hydrogenphosphate | cytosol | 6.3.1.8 | WAS_RS15580 | -
Spermidine acetyltransferase | Acetyl-CoA + Spermidine => N(1)-acetylspermidinium(2+) + Coenzyme A + proton | cytosol | 2.3.1.57 | WP_001138584.1 or WAS_RS23010 | -
Spermidine acetyltransferase (N8) | Acetyl-CoA + Spermidine => Coenzyme A + proton + N(8)-acetylspermidinium(2+) | cytosol | 2.3.1.57, 2.6.1.29 | WAS_RS23010 or WP_001138584.1 | -

Genes: WAS_RS05305, WAS_RS05650, WP_001309292.1, WP_001309895.1, WAS_RS10680, WP_000087308.1, WAS_RS18585, WP_000098614.1, WAS_RS16190, WP_001286583.1, WAS_RS23400, 1169315.3.5165_7.peg, WAS_RS06905, WP_000105566.1, WAS_RS16175, WAS_RS03620, WAS_RS03615, WAS_RS06305, WAS_RS07435, WAS_RS18590, WAS_RS10740, WAS_RS02745, WAS_RS09065, WAS_RS16165, WP_000978649.1, WP_001295380.1, WAS_RS11245, WAS_RS19075, WP_000989429.1, WAS_RS22190, WP_000661629.1, WP_000855391.1, WAS_RS04770, WAS_RS05730, WP_001176295.1, WAS_RS24370, WAS_RS21675, WAS_RS02210, WP_000462687.1, 1169315.3.924.peg, WAS_RS24250, WP_000799946.1, WP_001289182.1, WAS_RS13540, 1169315.3.925.peg, WAS_RS15580, WP_000096036.1, WAS_RS06710, WP_001022014.1, WAS_RS08105, WAS_RS08110, WP_000132327.1, 1169315.3.5164_17.peg, WAS_RS05445, WP_001304841.1, WAS_RS01840, WP_001309892.1, WAS_RS10785, WP_001301395.1, WAS_RS15185, WP_000994992.1, WAS_RS22200, WAS_RS22205, WP_000368473.1, WAS_RS22195, WAS_RS22185, WP_001138584.1, WAS_RS23010